De Novo Triacylglycerol Biosynthesis TG(22:1(13Z)/22:2(13Z,16Z)/22:5(4Z,7Z,10Z,13Z,16Z)) (SMP0023658, PW024533)

Organism: Homo sapiens
Category: Metabolite Pathway / Metabolic

Summary
A triglyceride (TG, triacylglycerol, TAG, or triacylglyceride) is an ester derived from glycerol and three fatty acids. Triglycerides are the main constituents of body fat in humans and other animals, as well as vegetable fat. They are also present in the blood to enable the bidirectional transference of adipose fat and blood glucose from the liver, and are a major component of human skin oils. (Wikipedia) De novo biosynthesis of triglycerides is also known as the phosphatidic acid pathway, and it is mainly associated with the liver and adipose tissue. All membrane-localized enzymes are coloured dark green in the image. First, dihydroxyacetone phosphate (or glycerone phosphate) from glycolysis is used by the cytosolic enzyme glycerol-3-phosphate dehydrogenase [NAD(+)] to synthesize sn-glycerol 3-phosphate. Second, the mitochondrial outer membrane enzyme glycerol-3-phosphate acyltransferase esterifies an acyl-group to the sn-1 position of sn-glycerol 3-phosphate to form 1-acyl-sn-glycerol 3-phosphate (lysophosphatidic acid or LPA). The next three steps are localized to the endoplasmic reticulum membrane. The enzyme 1-acyl-sn-glycerol-3-phosphate acyltransferase converts LPA into phosphatidic acid (1,2-diacyl-sn-glycerol 3-phosphate) by esterifying an acyl-group to the sn-2 position of the glycerol backbone. Next, magnesium-dependent phosphatidate phosphatase catalyzes the conversion of phosphatidic acid into diacylglycerol. Last, the enzyme diacylglycerol O-acyltransferase synthesizes triacylglycerol from diacylglycerol and a fatty acyl-CoA.

Reactions and transport
1. NADH + Dihydroxyacetone phosphate + Hydrogen Ion => NAD + Glycerol 3-phosphate; catalyst: Glycerol-3-phosphate dehydrogenase [NAD(+)], cytoplasmic (GPD1)
2. Glycerol 3-phosphate + Erucoyl-CoA => Coenzyme A + LPA(22:1(13Z)/0:0); catalyst: Glycerol-3-phosphate acyltransferase 1, mitochondrial (GPAM)
3. LPA(22:1(13Z)/0:0) + Docosadienoyl-CoA => Coenzyme A + PA(22:1(13Z)/22:2(13Z,16Z)); catalyst: 1-acyl-sn-glycerol-3-phosphate acyltransferase alpha (AGPAT1)
4. Water + PA(22:1(13Z)/22:2(13Z,16Z)) => DG(22:1(13Z)/22:2(13Z,16Z)/0:0) + Phosphate; catalyst: Phosphatidate phosphatase LPIN1 (LPIN1)
5. Osbondoyl-CoA + DG(22:1(13Z)/22:2(13Z,16Z)/0:0) => Coenzyme A + TG(22:1(13Z)/22:2(13Z,16Z)/22:5(4Z,7Z,10Z,13Z,16Z)); catalyst: Diacylglycerol O-acyltransferase 1 (DGAT1)

Linked pathways
Glycolysis via Dihydroxyacetone phosphate

Proteins
Glycerol-3-phosphate acyltransferase 1, mitochondrial (GPAM, Q9HCL2); Glycerol-3-phosphate dehydrogenase [NAD(+)], cytoplasmic (GPD1, P21695); 1-acyl-sn-glycerol-3-phosphate acyltransferase alpha (AGPAT1, Q99943); Diacylglycerol O-acyltransferase 1 (DGAT1, O75907); Phosphatidate phosphatase LPIN1 (LPIN1, Q14693)

Metabolites
Coenzyme A; DG(22:1(13Z)/22:2(13Z,16Z)/0:0); Dihydroxyacetone phosphate; Docosadienoyl-CoA; Erucoyl-CoA; Glycerol 3-phosphate; Hydrogen Ion; LPA(22:1(13Z)/0:0); NAD; NADH; Osbondoyl-CoA; PA(22:1(13Z)/22:2(13Z,16Z)); Phosphate; TG(22:1(13Z)/22:2(13Z,16Z)/22:5(4Z,7Z,10Z,13Z,16Z)); Water

References
PMID 18238778, PMID 21873652, PMID 16214399, PMID 8944226, PMID 24549054, PMID 7772607, PMID 14702039, PMID 17974005